One subsystem of SRR9222310.asm1 (Gibbons-Lab/2021_microbiome_course_data), a genome-scale metabolic model of an organism or community that the file does not name: 16 reactions and 4 genes.
The model file names no subsystems; reactions are grouped by the subsystem or pathway that their identifiers have in BiGG, VMH, KEGG or MetaCyc, so a group may be only a fragment of its pathway.

reaction | equation | compartment | EC | gene rule | PMID
Fatty acid  CoA ligase  tetradecenoate | ATP + CoA + Tetradecenoate (n-C14:1) → AMP + Diphosphate + Tetradecenoyl-CoA (n-C14:1CoA) | cytosol | 6.2.1.3 | k141_28_46 | -
Fatty acid  CoA ligase  hexanoate | ATP + CoA + Hexanoate (n-C6:0) → AMP + Hexanoyl-CoA (n-C6:0CoA) + Diphosphate | cytosol | - | k141_28_46 | -
PLIPA1E180 | H2O + Phosphatidylethanolamine (dioctadecanoyl, n-C18:0) → 2-Acyl-sn-glycero-3-phosphoethanolamine (n-C18:0) + H+ + Octadecanoate (n-C18:0) | cytosol | 3.1.1.32 | - | -
Fatty acid oxidation (octadecanoate) | ATP + 9 CoA + 8 FAD + 8 H2O + 8 NAD+ + Octadecanoate (n-C18:0) → 9 Acetyl-CoA + AMP + 8 FADH2 + 8 H+ + 8 NADH + Diphosphate | cytosol | - | - | -
Fatty acid synthase  n C80   lumped reaction | Acetyl-CoA + 8 H+ + 3 Malonyl CoA + 6 NADPH → 3 CO2 + 4 CoA + 2 H2O + 6 NADP+ + Octanoate (n-C8:0) | cytosol | 2.3.1.85 | k141_68_15 and k141_7_43 | -
Fatty acid synthase  n C100 | 3 H+ + Malonyl CoA + 2 NADPH + Octanoate (n-C8:0) → CO2 + CoA + Decanoate (n-C10:0) + H2O + 2 NADP+ | cytosol | 2.3.1.85 | k141_68_15 and k141_7_43 | -
Fatty acid synthase  n C120 | Decanoate (n-C10:0) + 3 H+ + Malonyl CoA + 2 NADPH → CO2 + CoA + Dodecanoate (n-C12:0) + H2O + 2 NADP+ | cytosol | 2.3.1.85 | k141_68_15 and k141_7_43 | -
Fatty acid synthase  n C140 | Dodecanoate (n-C12:0) + 3 H+ + Malonyl CoA + 2 NADPH → CO2 + CoA + H2O + 2 NADP+ + Tetradecanoate (n-C14:0) | cytosol | 2.3.1.85 | k141_68_11 or (k141_68_15 and k141_7_43) | -
Fatty acid synthase  n C160 | 3 H+ + Malonyl CoA + 2 NADPH + Tetradecanoate (n-C14:0) → CO2 + CoA + H2O + Hexadecanoate (n-C16:0) + 2 NADP+ | cytosol | 2.3.1.85 | k141_68_15 and k141_7_43 | -
Fatty acid synthase  n C180 | 3 H+ + Hexadecanoate (n-C16:0) + Malonyl CoA + 2 NADPH → CO2 + CoA + H2O + 2 NADP+ + Octadecanoate (n-C18:0) | cytosol | 2.3.1.85 | k141_68_15 and k141_7_43 | -
Fatty acid synthase  n C181 | 4 H+ + Hexadecanoate (n-C16:0) + Malonyl CoA + 3 NADPH + O2 → CO2 + CoA + 3 H2O + 3 NADP+ + Octadecenoate (n-C18:1) | cytosol | - | k141_68_15 and k141_7_43 | -
Fatty acid synthase  n C161 | 4 H+ + Malonyl CoA + 3 NADPH + O2 + Tetradecanoate (n-C14:0) → CO2 + CoA + 3 H2O + Hexadecenoate (n-C16:1) + 3 NADP+ | cytosol | - | k141_68_15 and k141_7_43 | -
FAO11 | ATP + 8 CoA + 6 FAD + 7 H2O + Hexadecenoate (n-C16:1) + 7 NAD+ → 8 Acetyl-CoA + AMP + 6 FADH2 + 7 H+ + 7 NADH + Diphosphate | cytosol | - | - | -
Long-Chain-Fatty-Acid Coenzyme A Ligase | ATP + CoA + Dodecanoate (n-C12:0) → AMP + Dodecanoyl-CoA (n-C12:0CoA) + Diphosphate | cytosol | - | k141_28_46 | -
Fatty acid CoA thioesterase  pentanoate | H2O + Pentanoyl-CoA → CoA + H+ + Pentanoate | cytosol | - | - | -
Fatty acid  CoA ligase  pentanoate | ATP + CoA + Pentanoate → AMP + Diphosphate + Pentanoyl-CoA | cytosol | - | k141_28_46 | -

Genes: k141_28_46, k141_68_15, k141_7_43, k141_68_11

Subsystem: Fatty Acid Metabolism